Tryptophan metabolism in an organism or community that the file does not name
Subsystem of CONCOCT_32 (gzampieri/syntrophy), a genome-scale metabolic model of an organism or community that the file does not name. It holds 4 reactions and 5 genes.
The model file names no subsystems; reactions are grouped by the subsystem or pathway that their identifiers have in BiGG, VMH, KEGG or MetaCyc, so a group may be only a fragment of its pathway.

reaction | equation | compartment | EC | gene rule | PMID
L-tryptophan indole-lyase (deaminating; pyruvate-forming) | H2O + L-Tryptophan => Pyruvate + NH3 + indol | cytosol | 4.1.99.1 | CONCOCT_32__contig1515_303 | -
2-oxoadipate dehydrogenase complex | H+ + NAD + CoA + 2-Oxoadipate => CO2 + NADH + Glutaryl-CoA | cytosol | 1.8.1.4, 1.6.4.3 | CONCOCT_32__contig91_112 or CONCOCT_32__contig91_113 | -
Indolelactate:NAD+ oxidoreductase | NAD + Indolelactate <=> H+ + NADH + Indolepyruvate | cytosol | 1.1.1.110, 1.1.1.222 | CONCOCT_32__contig1515_186 | -
3-(indol-3-yl)pyruvate carboxy-lyase [(2-indol-3-yl)acetaldehyde-forming] | H+ + Indolepyruvate => CO2 + Indoleacetaldehyde | cytosol | 4.1.1.43 | CONCOCT_32__contig91_115 | -

Genes: CONCOCT_32__contig1515_303, CONCOCT_32__contig91_112, CONCOCT_32__contig91_113, CONCOCT_32__contig1515_186, CONCOCT_32__contig91_115